Folate biosynthesis in Yarrowia lipolytica
Subsystem of v4.1.2 (JBiaggi/GECKO), a genome-scale metabolic model of Yarrowia lipolytica. It holds 15 reactions and 8 genes.

reaction | equation | compartment | EC | gene rule | PMID
y000066: 4-amino-4-deoxychorismate synthase | 1438.32 prot_Q6CHS7 + chorismate + L-glutamine => 4-amino-4-deoxychorismate + L-glutamate | cytoplasm | 2.6.1.85 | YALI0A05379g | -
y000346: dihydrofolate synthase | 1003.59 prot_Q6CHD4 + 7,8-dihydropteroate + ATP + L-glutamate => ADP + dihydrofolic acid + H+ + phosphate | cytoplasm | 6.3.2.12 | YALI0A10032g | 11731153
y000344: dihydrofolate reductase | 0.0270973 prot_Q6CC38 + dihydrofolic acid + H+ + NADPH => NADP(+) + THF | cytoplasm | 1.5.1.3 | YALI0C12771g | -
y001031_EXP_1: tetrahydrofolate:L-glutamate gamma-ligase (ADP-forming) | 1003.59 prot_Q6CHD4 + ATP + L-glutamate + THF => 5,6,7,8-tetrahydrofolyl-L-glutamic acid + ADP + H+ + phosphate | cytoplasm | 6.3.2.17 | YALI0A10032g | 10799479, 21190580
y001031_REV_EXP_1: tetrahydrofolate:L-glutamate gamma-ligase (ADP-forming) (reversible) | 1003.59 prot_Q6CHD4 + 5,6,7,8-tetrahydrofolyl-L-glutamic acid + ADP + H+ + phosphate => ATP + L-glutamate + THF | cytoplasm | 6.3.2.17 | YALI0A10032g | 10799479, 21190580
y001031_EXP_2: tetrahydrofolate:L-glutamate gamma-ligase (ADP-forming) | 7.48625 prot_Q6C4Q7 + ATP + L-glutamate + THF => 5,6,7,8-tetrahydrofolyl-L-glutamic acid + ADP + H+ + phosphate | cytoplasm | 6.3.2.17 | YALI0E24497g | 10799479, 21190580
y001031_REV_EXP_2: tetrahydrofolate:L-glutamate gamma-ligase (ADP-forming) (reversible) | 7.48625 prot_Q6C4Q7 + 5,6,7,8-tetrahydrofolyl-L-glutamic acid + ADP + H+ + phosphate => ATP + L-glutamate + THF | cytoplasm | 6.3.2.17 | YALI0E24497g | 10799479, 21190580
y000345: dihydrofolate reductase | 0.0270973 prot_Q6CC38 [cytoplasm] + dihydrofolic acid [mitochondrion] + H+ [mitochondrion] + NADPH [mitochondrion] => NADP(+) [mitochondrion] + THF [mitochondrion] | several | 1.5.1.3 | YALI0C12771g | -
y000347: dihydroneopterin aldolase | 284.472 prot_Q6CI15 [cytoplasm] + 7,8-dihydroneopterin [mitochondrion] => 2-amino-6-(hydroxymethyl)-7,8-dihydropteridin-4-ol [mitochondrion] + glycolaldehyde [mitochondrion] | several | 2.5.1.15, 2.7.6.3, 4.1.2.25 | YALI0A02541g | -
y000017: 2-amino-4-hydroxy-6-hydroxymethyldihydropteridine diphosphokinase | 137.216 prot_Q6CI15 [cytoplasm] + 2-amino-6-(hydroxymethyl)-7,8-dihydropteridin-4-ol [mitochondrion] + ATP [mitochondrion] => (2-amino-4-hydroxy-7,8-dihydropteridin-6-yl)methyl trihydrogen diphosphate [mitochondrion] + AMP [mitochondrion] + H+ [mitochondrion] | several | 2.5.1.15, 2.7.6.3, 4.1.2.25 | YALI0A02541g | -
y000351: dihydropteroate synthase | 214.006 prot_Q6CI15 [cytoplasm] + (2-amino-4-hydroxy-7,8-dihydropteridin-6-yl)methyl trihydrogen diphosphate [mitochondrion] + 4-aminobenzoate [mitochondrion] => 7,8-dihydropteroate [mitochondrion] + diphosphate [mitochondrion] | several | 2.5.1.15, 2.7.6.3, 4.1.2.25 | YALI0A02541g | -
y000350: dihydropteroate synthase | 214.006 prot_Q6CI15 [cytoplasm] + 2-amino-6-(hydroxymethyl)-7,8-dihydropteridin-4-ol [mitochondrion] + 4-aminobenzoate [mitochondrion] => 7,8-dihydropteroate [mitochondrion] + H2O [mitochondrion] | several | 2.5.1.15, 2.7.6.3, 4.1.2.25 | YALI0A02541g | -
y000524: GTP cyclohydrolase I | 241.652 prot_Q6CHC2 + GTP + H2O => 7,8-dihydroneopterin 3'-triphosphate + formate + H+ | cytoplasm | 3.5.4.16 | YALI0A10310g | -
y000188: alkaline phosphatase (dihydroneopterin) | 0.000606272 prot_Q6C1F6 + 7,8-dihydroneopterin 3'-triphosphate + 3 H2O => 7,8-dihydroneopterin + 2 H+ + 3 phosphate | cytoplasm | 3.1.3.1, 3.1.3.54, 3.1.7.6 | YALI0F16709g | -
y000525: GTP cyclohydrolase II | 0.022302 prot_Q6C7A9 + GTP + 3 H2O => 2,5-diamino-4-hydroxy-6-(5-phosphoribosylamino)pyrimidine + diphosphate + formate + 2 H+ | cytoplasm | 3.5.4.25 | YALI0E02288g | -

Genes: YALI0A02541g, YALI0A05379g, YALI0F16709g, YALI0C12771g, YALI0A10032g, YALI0A10310g, YALI0E02288g, YALI0E24497g